Lysine degradation in Fusobacterium ulcerans
Subsystem of 861.5 (emmamglass/PATHGENN), a genome-scale metabolic model of Fusobacterium ulcerans. It holds 6 reactions and 7 genes.
The model file names no subsystems; reactions are grouped by the subsystem or pathway that their identifiers have in BiGG, VMH, KEGG or MetaCyc, so a group may be only a fragment of its pathway.
Gene identifiers with a prefix, such as ful:C4N20_03645, appear to be sequence matches in KEGG and can belong to other species.

1. Butanoyl-CoA:acetoacetate CoA-transferase, EC 2.8.3.9
   Butyryl-CoA + Acetoacetate <-> Butyrate + Acetoacetyl-CoA  (cytosol)
   Genes: ful:C4N20_03645 or fva:FV113G1_05330

2. L-Lysine 2,3-aminomutase, EC 5.4.3.2
   L-Lysine <-> L-beta-Lysine  (cytosol)
   Genes: ful:C4N20_15455

3. (3S)-3,6-Diaminohexanoate 5,6-aminomutase, EC 5.4.3.3
   L-beta-Lysine <-> (3S,5S)-3,5-Diaminocaproate  (cytosol)
   Genes: ful:C4N20_15440 or ful:C4N20_15435

4. L-erythro-3,5-diaminohexanoate:NAD+ oxidoreductase (deaminating), EC 1.4.1.11
   (3S,5S)-3,5-Diaminocaproate + H2O + NAD <-> (S)-5-Amino-3-oxohexanoate + NADH + NH3 + H+  (cytosol)
   Genes: ful:C4N20_15460

5. D-2,6-Diaminohexanoic acid 5,6-aminomutase, EC 5.4.3.4
   D-Lysine <-> 2,5-Diaminohexanoate  (cytosol)
   Genes: ful:C4N20_15440 or ful:C4N20_15435

6. L-3-Aminobutyryl-CoA ammonia-lyase, EC 4.3.1.14
   L-3-Aminobutyryl-CoA -> NH3 + Crotonyl-CoA  (cytosol)
   Genes: ful:C4N20_15470